# Cardiolipin Biosynthesis CL(16:1(9Z)/16:1(9Z)/20:3(8Z,11Z,14Z)/20:5(5Z,8Z,11Z,14Z,17Z)) (SMP0084002, PW085020)

Organism: Caenorhabditis elegans
Category: Metabolic

## Description
Cardiolipin (CL) is an important component of the inner mitochondrial membrane where it constitutes about 20% of the total lipid composition. It is essential for the optimal function of numerous enzymes that are involved in mitochondrial energy metabolism (Wikipedia). Cardiolipin biosynthesis occurs mainly in the mitochondria, but there also exists an alternative synthesis route for CDP-diacylglycerol that takes place in the endoplasmic reticulum. This second route may supplement this pathway. All membrane-localized enzymes are coloured dark green in the image. First, dihydroxyacetone phosphate (or glycerone phosphate) from glycolysis is used by the cytosolic enzyme glycerol-3-phosphate dehydrogenase [NAD(+)] to synthesize sn-glycerol 3-phosphate. Second, the mitochondrial outer membrane enzyme glycerol-3-phosphate acyltransferase esterifies an acyl-group to the sn-1 position of sn-glycerol 3-phosphate to form 1-acyl-sn-glycerol 3-phosphate (lysophosphatidic acid or LPA). Third, the enzyme 1-acyl-sn-glycerol-3-phosphate acyltransferase converts LPA into phosphatidic acid (PA or 1,2-diacyl-sn-glycerol 3-phosphate) by esterifying an acyl-group to the sn-2 position of the glycerol backbone. PA is then transferred to the inner mitochondrial membrane to continue cardiolipin synthesis. Fourth, magnesium-dependent phosphatidate cytidylyltransferase catalyzes the conversion of PA into CDP-diacylglycerol. Fifth, CDP-diacylglycerol--glycerol-3-phosphate 3-phosphatidyltransferase synthesizes phosphatidylglycerophosphate (PGP). Sixth, phosphatidylglycerophosphatase and protein-tyrosine phosphatase dephosphorylates PGP to form phosphatidylglycerol (PG). Last, cardiolipin synthase catalyzes the synthesis of cardiolipin by transferring a phosphatidyl group from a second CDP-diacylglycerol to PG.

## Proteins
Probable glycerol-3-phosphate dehydrogenase 2 (gpdh-2, P34517); Probable cardiolipin synthase (CMP-forming) (crls-1, O01916); Uncharacterized protein (F13D11.3, Q19388); CDP-diacylglycerol--glycerol-3-phosphate 3-phosphatidyltransferase (pgs-1, Q9BL79); Phosphatidate cytidylyltransferase (cdgs-1, P53439); Putative 1-acyl-sn-glycerol-3-phosphate acyltransferase acl-1 (acl-1, Q93841); Probable glycerol-3-phosphate acyltransferase, mitochondrial (acl-6, Q22949)

## Metabolites
CDP-DG(16:1(9Z)/16:1(9Z)); CDP-DG(20:3(8Z,11Z,14Z)/20:5(5Z,8Z,11Z,14Z,17Z)); CL(16:1(9Z)/16:1(9Z)/20:3(8Z,11Z,14Z)/20:5(5Z,8Z,11Z,14Z,17Z)); Coenzyme A; Cytidine monophosphate; Cytidine triphosphate; Dihydroxyacetone phosphate; Glycerol 3-phosphate; Hydrogen Ion; LPA(16:1(9Z)/0:0); NAD; NADH; PA(16:1(9Z)/16:1(9Z)); PG(16:1(9Z)/16:1(9Z)); PGP(16:1(9Z)/16:1(9Z)); Palmitoleyl-CoA; Phosphate; Pyrophosphate; Water

## Reactions and transport
1. NADH + Dihydroxyacetone phosphate + Hydrogen Ion => NAD + Glycerol 3-phosphate; catalyst: Glycerol-3-phosphate dehydrogenase [NAD(+)], cytoplasmic (gpdh-2)
2. Palmitoleyl-CoA + Glycerol 3-phosphate => Coenzyme A + LPA(16:1(9Z)/0:0); catalyst: Probable glycerol-3-phosphate acyltransferase, mitochondrial (acl-6)
3. LPA(16:1(9Z)/0:0) + Palmitoleyl-CoA => Coenzyme A + PA(16:1(9Z)/16:1(9Z)); catalyst: Putative 1-acyl-sn-glycerol-3-phosphate acyltransferase acl-1 (acl-1)
4. Transport: PA(16:1(9Z)/16:1(9Z)) [Mitochondrial Outer Membrane] => PA(16:1(9Z)/16:1(9Z)) [Mitochondrial Inner Membrane]
5. Cytidine triphosphate + PA(16:1(9Z)/16:1(9Z)) => CDP-DG(16:1(9Z)/16:1(9Z)) + Pyrophosphate; catalyst: Phosphatidate cytidylyltransferase (cdgs-1); EC 2.7.7.41
6. CDP-DG(16:1(9Z)/16:1(9Z)) + Glycerol 3-phosphate => Cytidine monophosphate + PGP(16:1(9Z)/16:1(9Z)); catalyst: CDP-diacylglycerol--glycerol-3-phosphate 3-phosphatidyltransferase (pgs-1); EC 2.7.8.5
7. PGP(16:1(9Z)/16:1(9Z)) + Water => PG(16:1(9Z)/16:1(9Z)) + Phosphate; catalyst: Uncharacterized protein (F13D11.3)
8. PG(16:1(9Z)/16:1(9Z)) + CDP-DG(20:3(8Z,11Z,14Z)/20:5(5Z,8Z,11Z,14Z,17Z)) => Cytidine monophosphate + CL(16:1(9Z)/16:1(9Z)/20:3(8Z,11Z,14Z)/20:5(5Z,8Z,11Z,14Z,17Z)); catalyst: Probable cardiolipin synthase (CMP-forming) (crls-1)

## Linked pathways
Glycolysis via Dihydroxyacetone phosphate